GCA_003697165.2 (dienerlab/2026_strain_course): ADP-L-glycero-beta-D-manno-heptose biosynthesis
Organism: an organism or community that the file does not name
5 reactions and 5 genes.

1. D-glycero-beta-D-manno-heptose-7-phosphate aldose-ketose-isomerase, EC 5.3.1.28
   Sedoheptulose7-phosphate <-> D-Glycero-D-manno-heptose7-phosphate  (cytosol)
   Genes: CP033092_2_3528 or CP033092_2_566

2. ATP:D-glycero-beta-D-manno-heptose 7-phosphate 1-phosphotransferase, EC 2.7.1.167
   ATP + D-Glycero-D-manno-heptose7-phosphate -> H+ + ADP + D-Glycero-D-manno-heptose1-7-bisphosphate  (cytosol)
   Genes: CP033092_2_648

3. D-glycero-beta-D-manno-heptose 1,7-bisphosphate 7-phosphohydrolase, EC 3.1.3.82
   H2O + D-Glycero-D-manno-heptose1-7-bisphosphate -> Phosphate + D-Glycero-D-manno-heptose1-phosphate  (cytosol)
   Genes: CP033092_2_3568

4. ATP:D-glycero-beta-D-manno-heptose 1-phosphate adenylyltransferase, EC 2.7.7.70
   ATP + D-Glycero-D-manno-heptose1-phosphate <-> PPi + ADP-D-glycero-D-manno-heptose  (cytosol)
   Genes: CP033092_2_648

5. ADP-D-glycero-D-manno-heptose 6-epimerase, EC 5.1.3.20
   ADP-D-glycero-D-manno-heptose <-> ADP-L-glycero-D-manno-heptose  (cytosol)
   Genes: CP033092_2_86